One subsystem of Generated by homology with MetaCyc database (JunGeng/Microbiota-D3), a genome-scale metabolic model of Methanosphaera stadtmanae DSM 3091: 3 reactions and 4 genes.

1. 2-keto-3-deoxygluconate kinase;2-dehydro-3-deoxygluconokinase;2-keto-3-deoxy-gluconate kinase;2-dehydro-3-deoxy-D-gluconate kinase;2-dehydro-3-deoxygluconate kinase, EC 2.7.1.178, 2.7.1.45
   2-dehydro-3-deoxy-D-gluconate + ATP => 2-dehydro-3-deoxy-D-gluconate 6-phosphate + ADP + H+  (system)
   Genes: MSP_RS02685
   Rhea 14798; KEGG R01541

2. 2,3-bisphosphoglycerate-independent phosphoglycerate mutase;2,3-bisphosphoglycerate-dependent phosphoglycerate mutase;cofactor-independent phosphoglycerate mutase, EC 5.4.2.12
   2-phospho-D-glycerate <=> 3-phospho-D-glycerate  (system)
   Genes: MSP_RS02430 or MSP_RS06450
   Rhea 15904; KEGG R01518

3. enolase;phosphoglycerate enolase;phosphopyruvate hydratase, EC 4.2.1.11
   2-phospho-D-glycerate <=> phosphoenolpyruvate + H2O  (system)
   Genes: eno
   Rhea 10167; KEGG R00658

Subsystem: Entner-Doudoroff pathway III (semi-phosphorylative)